A KEGG organism pathway
Organism: Ralstonia solanacearum Po82 (Prokaryotes > Bacteria > Betaproteobacteria > Ralstonia)
The steps and any description are KEGG's general ones. This genome's genes are matched to them by orthology.

[Genes]
* mfd (RSPO_c01726): transcription-repair ATP-dependent coupling factor, helicase [K03723; EC 5.6.2.4]
* uvrA1 (RSPO_c02981): excinuclease abc subunit a (dna repair atp-binding protein) [K03701]
* uvrA2 (RSPO_m01256): excinuclease abc subunit a (dna repair atp-binding protein) [K03701]
* uvrB (RSPO_c02358): uvrABC system protein B [K03702]
* uvrC (RSPO_c02295): excinuclease abc subunit c (sos response dna repair protein) [K03703]
* uvrD (RSPO_c01195): DNA helicase II [K03657; EC 5.6.2.4]
* uvrD (RSPO_m00719): DNA helicase II protein [K03657; EC 5.6.2.4]
* polA (RSPO_c01200): dna polymeraseIprotein [K02335; EC 2.7.7.7]
* ligA (RSPO_c01956): DNA ligase [K01972; EC 6.5.1.2]

The pathway described above: Nucleotide excision repair - Ralstonia solanacearum Po82
KEGG pathway rsn03420
Class: Genetic Information Processing > Replication and repair
